Purine metabolism - Mycoplasma suis KI3806
KEGG pathway msk00230
Organism: Mycoplasma suis KI3806 (Prokaryotes > Bacteria > Mycoplasmatota > Mycoplasma)
Derived from the reference map by orthology, which does not show that the pathway is active here.
Only part of this genome's gene assignments is listed here.
Class: Metabolism > Nucleotide metabolism

Guanine ribonucleotide biosynthesis, IMP => GDP,GTP (module M00050, partly present)
1. IMP => Xanthosine 5'-phosphate. IMP + NAD+ + H2O <=> Xanthosine 5'-phosphate + NADH + H+ (R01130, EC 1.1.1.205). Catalysed by IMP dehydrogenase: guaB (MSUIS_04170).
2. Xanthosine 5'-phosphate => GMP. ATP + Xanthosine 5'-phosphate + Ammonia <=> AMP + Diphosphate + GMP (R01230, EC 6.3.5.2). Catalysed by GMP synthase (glutamine-hydrolysing): guaA (MSUIS_04180). Alternatively: ATP + Xanthosine 5'-phosphate + L-Glutamine + H2O <=> AMP + Diphosphate + GMP + L-Glutamate (R01231, EC 6.3.5.2). Catalysed by GMP synthase (glutamine-hydrolysing): guaA.
3. GMP <=> GDP. ATP + GMP <=> ADP + GDP (R00332, EC 2.7.4.8). Catalysed by guanylate kinase: gmk (MSUIS_03170).
4. GDP <=> GTP. Reaction R00330.

Adenine ribonucleotide biosynthesis, IMP => ADP,ATP (module M00049, partly present)
1. IMP => N6-(1,2-Dicarboxyethyl)-AMP. GTP + IMP + L-Aspartate <=> GDP + Orthophosphate + N6-(1,2-Dicarboxyethyl)-AMP (R01135, EC 6.3.4.4). Catalysed by adenylosuccinate synthase: purA (MSUIS_02400).
2. N6-(1,2-Dicarboxyethyl)-AMP => AMP. N6-(1,2-Dicarboxyethyl)-AMP <=> Fumarate + AMP (R01083, EC 4.3.2.2). Catalysed by adenylosuccinate lyase: purB (MSUIS_06630).
3. AMP <=> ADP. ATP + AMP <=> 2 ADP (R00127, EC 2.7.4.3). Catalysed by adenylate kinase: adk (MSUIS_03790).
4. ADP <=> ATP. Reaction R00331.

Further reactions
* 1-(5'-Phosphoribosyl)-5-amino-4-(N-succinocarboxamide)-imidazole <=> 1-(5'-Phosphoribosyl)-5-amino-4-imidazolecarboxamide. 1-(5'-Phosphoribosyl)-5-amino-4-(N-succinocarboxamide)-imidazole <=> Fumarate + 1-(5'-Phosphoribosyl)-5-amino-4-imidazolecarboxamide (R04559, EC 4.3.2.2). Catalysed by adenylosuccinate lyase: purB.
* Inosine <=> Hypoxanthine. Inosine + Orthophosphate <=> Hypoxanthine + alpha-D-Ribose 1-phosphate (R01863, EC 2.4.2.1). Catalysed by purine-nucleoside phosphorylase: deoD (MSUIS_00590).
* Guanosine <=> Guanine. Guanosine + Orthophosphate <=> Guanine + alpha-D-Ribose 1-phosphate (R02147, EC 2.4.2.1). Catalysed by purine-nucleoside phosphorylase: deoD.
* D-Ribose 5-phosphate => 5-Phospho-alpha-D-ribose 1-diphosphate. ATP + D-Ribose 5-phosphate <=> AMP + 5-Phospho-alpha-D-ribose 1-diphosphate (R01049, EC 2.7.6.1). Catalysed by ribose-phosphate pyrophosphokinase: prsA (MSUIS_00160).
* Adenine <=> Deoxyadenosine. Deoxyadenosine + Orthophosphate <=> Adenine + 2-Deoxy-D-ribose 1-phosphate (R02557, EC 2.4.2.1). Catalysed by purine-nucleoside phosphorylase: deoD.
* dAMP <=> dADP. ATP + dAMP <=> ADP + dADP (R01547, EC 2.7.4.3). Catalysed by adenylate kinase: adk.
* Deoxyinosine <=> Hypoxanthine. Deoxyinosine + Orthophosphate <=> Hypoxanthine + 2-Deoxy-D-ribose 1-phosphate (R02748, EC 2.4.2.1). Catalysed by purine-nucleoside phosphorylase: deoD.
* Adenosine <=> Adenine. Adenosine + Orthophosphate <=> Adenine + alpha-D-Ribose 1-phosphate (R01561, EC 2.4.2.1). Catalysed by purine-nucleoside phosphorylase: deoD.
* Xanthosine <=> Xanthine. Xanthosine + Orthophosphate <=> Xanthine + alpha-D-Ribose 1-phosphate (R02297, EC 2.4.2.1). Catalysed by purine-nucleoside phosphorylase: deoD.
* ADP => dADP. dADP + Thioredoxin disulfide + H2O <=> Thioredoxin + ADP (R02017, EC 1.17.4.1). Catalysed by ribonucleoside-diphosphate reductase alpha chain: nrdE (MSUIS_02580); ribonucleoside-diphosphate reductase beta chain: nrdF (MSUIS_02600).
* GDP => dGDP. dGDP + Thioredoxin disulfide + H2O <=> GDP + Thioredoxin (R02019, EC 1.17.4.1). Catalysed by ribonucleoside-diphosphate reductase alpha chain: nrdE; ribonucleoside-diphosphate reductase beta chain: nrdF.
* dGMP <=> dGDP. ATP + dGMP <=> ADP + dGDP (R02090, EC 2.7.4.8). Catalysed by guanylate kinase: gmk.
* N6-Succino-2-amino-2'-deoxyadenylate => dZMP. N6-Succino-2-amino-2'-deoxyadenylate <=> dZMP + Fumarate (R12851, EC 4.3.2.2). Catalysed by adenylosuccinate lyase: purB.
* dZMP => dZDP. dZMP + ATP <=> dZDP + ADP (R12852, EC 2.7.4.8). Catalysed by guanylate kinase: gmk.
* Deoxyguanosine <=> Guanine. Deoxyguanosine + Orthophosphate <=> Guanine + 2-Deoxy-D-ribose 1-phosphate (R01969, EC 2.4.2.1). Catalysed by purine-nucleoside phosphorylase: deoD.

Modules complete in this genome
* PRPP biosynthesis, ribose-5P => PRPP (M00005)
